Results_151006_Aerobic_0.25_iMM904_NADcorrected_1127_FTHFLm_g_m_n_c (tlawrence3/Tasmanian-Devil): Glutamate metabolism
Organism: Saccharomyces cerevisiae S288C
8 reactions and 8 genes.
The model file names no subsystems; reactions are grouped by the subsystem or pathway that their identifiers have in BiGG, VMH, KEGG or MetaCyc, so a group may be only a fragment of its pathway.

1. 1 pyrroline 5 carboxylate dehydrogenase  mitochondrial, EC 1.2.1.88, 1.5.1.12
   1 Pyrroline 5 carboxylate -> L_Glutamate  (mitochondrion)

2. Chitin synthase
   UDP N acetyl D galactosamine -> Chitin monomer + UMP  (cytosol)
   Genes: CHS1 or CHS2 or CHS3

3. UDP N acetylglucosamine diphosphorylase, EC 2.7.7.23
   N Acetyl D glucosamine 1 phosphate + UMP <-> UDP N acetyl D galactosamine  (cytosol)
   Genes: QRI1

4. Glutamine synthetase, EC 6.3.1.2
   L_Glutamate -> L_Glutamine  (cytosol)
   Genes: GLN1

5. Glutaminase, EC 1.4.1.13, 1.4.7.1, 3.5.1.2
   L_Glutamine -> L_Glutamate  (cytosol)

6. Glutamate Decarboxylase, EC 4.1.1.15
   L_Glutamate -> 4_Aminobutanoate + CO2  (cytosol)
   Genes: GAD1

7. Glutamate dehydrogenase  NAD, EC 1.4.1.2, 1.4.1.3, 1.4.1.4
   L_Glutamate -> 2_Oxoglutarate  (cytosol)
   Genes: GDH2

8. Glutamate synthase  NADH2, EC 1.4.1.14
   2_Oxoglutarate + L_Glutamine -> 2 L_Glutamate  (cytosol)
   Genes: GLT1